One subsystem of Gut microbiome atlas model msp_0520c, a genome-scale metabolic model of Bacteroides gallinarum (metagenomic species pangenome msp_0520c): 12 reactions.
The model file names no subsystems; reactions are grouped by the subsystem or pathway that their identifiers have in BiGG, VMH, KEGG or MetaCyc, so a group may be only a fragment of its pathway.

- NH3 + Doxifluridine → H2O + H+ + 5'-Deoxy-5-fluorocytidine in the cytosol. 5'-deoxy-5-fluorocytidine aminohydrolase (EC 3.5.4.5), no gene assigned.
- H2O + 2 H+ + 2-Fluoro-3-ureidopropionic acid → CO2 + NH3 + alpha-Fluoro-beta-alanine in the cytosol. alpha-fluoro-beta-ureidopropionic acid amidohydrolase (EC 3.5.1.6), no gene assigned.
- Ribose 1-phosphate + 5-FU ⇌ Phosphate + H+ + 5-Fluorouridine in the cytosol. 5-fluorouridine:phosphate alpha-D-ribosyltransferase (EC 2.4.2.3), no gene assigned.
- ATP + 5-Fluorouridine ⇌ ADP + 5-Fluorouridine monophosphate in the cytosol. ATP:5-fluorouridine 5'-phosphotransferase (EC 2.7.1.48), no gene assigned.
- PRPP + 5-FU → PPi + 5-Fluorouridine monophosphate in the cytosol. 5-fluorouridine monophosphate:diphosphate (EC 2.4.2.10), no gene assigned.
- ATP + Floxuridine → ADP + 5-Fluorodeoxyuridine monophosphate in the cytosol. ATP:5-fluorodeoxyuridine 5'-phosphotransferase (EC 2.7.1.21), no gene assigned.
- PRPP + Mercaptopurine ⇌ PPi + 6-Thioinosine 5'-monophosphate in the cytosol. 6-thioinosine 5'-monophosphate:diphosphate (EC 2.4.2.8), no gene assigned.
- H2O + NAD + 6-Thioinosine 5'-monophosphate ⇌ NADH + H+ + 6-Thioxanthine 5'-monophosphate in the cytosol. 6-thioinosine 5'-monophosphate:NAD+ oxidoreductase (EC 1.1.1.205), no gene assigned.
- PRPP + 6-Methylmercaptopurine → PPi + 6-Methylthioinosine-5'-monophosphate in the cytosol. 6-methylthiopurine 5'-monophosphate ribonucleotide:diphosphate (EC 2.4.2.8), no gene assigned.
- PRPP + Thioguanine ⇌ PPi + 6-Thioguanosine monophosphate in the cytosol. 6-thioguanosine monophosphate:diphosphate (EC 2.4.2.8), no gene assigned.
- PPi + AMP + L-Glutamate + H+ + 6-Thioguanosine monophosphate → H2O + ATP + L-Glutamine + 6-Thioxanthine 5'-monophosphate in the cytosol. 6-thioxanthine 5'-monophosphate:L-glutamine amido-ligase (EC 6.3.5.2), no gene assigned.
- H2O + SN-38G → Glucuronate + SN-38 in the cytosol. SN38 glucuronide glucuronosohydrolase (EC 3.2.1.31), no gene assigned.

Subsystem: Drug metabolism - other enzymes